One subsystem of AGORA 1.03 Bacteroides fragilis 638R, a genome-scale metabolic model of Bacteroides fragilis 638R: 9 reactions and 15 genes.

1. arabinose-5-phosphate isomerase, EC 5.3.1.13
   D-ribulose 5-phosphate(2-) ⇌ D-Arabinose 5-phosphate  (cytosol)
   Genes: 862962.26.peg.123

2. glucuronate isomerase (D-glucuronate), EC 5.3.1.12
   D-glucuronate ⇌ D-Fructuronate  (cytosol)
   Genes: 862962.26.peg.2449

3. Mannonate oxidoreductase, EC 1.1.1.57
   D-Mannonate + NAD+ ⇌ D-Fructuronate + H+ + NADH  (cytosol)
   Genes: 862962.26.peg.129

4. glucuronate isomerase (D-galacturonate), EC 5.3.1.12
   D-Galacturonate ⇌ D-Tagaturonate  (cytosol)
   Genes: 862962.26.peg.2449

5. D-mannonate hydrolyase, EC 4.2.1.8
   D-Mannonate → 2-Dehydro-3-deoxy-D-gluconate + H2O  (cytosol)
   Genes: 862962.26.peg.128

6. 2-dehydro-3-deoxygluconokinase, EC 2.7.1.178, 2.7.1.45
   2-Dehydro-3-deoxy-D-gluconate + ATP → 2-Dehydro-3-deoxy-D-gluconate 6-phosphate + ADP + H+  (cytosol)
   Genes: 862962.26.peg.2807

7. L-ribulose-5-phosphate 3-epimerase
   L-Ribulose 5-phosphate ⇌ L-Xylulose 5-phosphate  (cytosol)
   Genes: 862962.26.peg.3896

8. UDPglucoseNAD+ oxidoreductase
   H2O + 2 NAD+ + UDPglucose ⇌ 3 H+ + 2 NADH + UDP-D-glucuronate  (cytosol)
   Genes: 862962.26.peg.4671 or 862962.26.peg.804 or 862962.26.peg.824 or 862962.26.peg.1557 or 862962.26.peg.1099 or 862962.26.peg.808 or 862962.26.peg.823 or 862962.26.peg.2453

9. xylose isomerase, EC 5.3.1.5
   aldehydo-D-xylose ⇌ D-xylulose  (cytosol)
   Genes: 862962.26.peg.2419

Subsystem: Pentose and glucuronate interconversions